# Cardiolipin Biosynthesis CL(i-13:0/a-25:0/i-22:0/a-17:0) (SMP0056852, PW057773)

Organism: Homo sapiens
Category: Disease

## Description
Cardiolipin (CL) is an important component of the inner mitochondrial membrane where it constitutes about 20% of the total lipid composition. It is essential for the optimal function of numerous enzymes that are involved in mitochondrial energy metabolism. (Wikipedia) Cardiolipin biosynthesis occurs mainly in the mitochondria, but there also exists an alternative synthesis route for CDP-diacylglycerol that takes place in the endoplasmic reticulum. This second route may supplement this pathway. All membrane-localized enzymes are coloured dark green in the image. First, dihydroxyacetone phosphate (or glycerone phosphate) from glycolysis is used by the cytosolic enzyme glycerol-3-phosphate dehydrogenase [NAD(+)] to synthesize sn-glycerol 3-phosphate. Second, the mitochondrial outer membrane enzyme glycerol-3-phosphate acyltransferase esterifies an acyl-group to the sn-1 position of sn-glycerol 3-phosphate to form 1-acyl-sn-glycerol 3-phosphate (lysophosphatidic acid or LPA). Third, the enzyme 1-acyl-sn-glycerol-3-phosphate acyltransferase converts LPA into phosphatidic acid (PA or 1,2-diacyl-sn-glycerol 3-phosphate) by esterifying an acyl-group to the sn-2 position of the glycerol backbone. PA is then transferred to the inner mitochondrial membrane to continue cardiolipin synthesis. Fourth, magnesium-dependent phosphatidate cytidylyltransferase catalyzes the conversion of PA into CDP-diacylglycerol. Fifth, CDP-diacylglycerol--glycerol-3-phosphate 3-phosphatidyltransferase synthesizes phosphatidylglycerophosphate (PGP). Sixth, phosphatidylglycerophosphatase and protein-tyrosine phosphatase dephosphorylates PGP to form phosphatidylglycerol (PG). Last, cardiolipin synthase catalyzes the synthesis of cardiolipin by transferring a phosphatidyl group from a second CDP-diacylglycerol to PG. It requires a divalent metal cation cofactor. Newly synthesized cardiolipins undergo remodeling, a process carried out by the enzyme tafazzin. A mutated tafazzin gene disrupts this post-synthetic remodeling and causes Barth syndrome (BTHS), an X-linked human disease (PMID: 16973164). BTHS patients seem to lack acyl specificity and consequently, many potential cardiolipin species can exist (PMID: 16226238).

## Proteins
Phosphatidate cytidylyltransferase 2 (CDS2, O95674); Cardiolipin synthase (CRLS1, Q9UJA2); CDP-diacylglycerol--glycerol-3-phosphate 3-phosphatidyltransferase, mitochondrial (PGS1, Q32NB8); Glycerol-3-phosphate acyltransferase 1, mitochondrial (GPAM, Q9HCL2); Glycerol-3-phosphate dehydrogenase [NAD(+)], cytoplasmic (GPD1, P21695); Phosphatidylglycerophosphatase and protein-tyrosine phosphatase 1 (PTPMT1, Q8WUK0); 1-acyl-sn-glycerol-3-phosphate acyltransferase epsilon (AGPAT5, Q9NUQ2)

## Metabolites
Anteisopentacosanoyl-CoA; CDP-DG(i-13:0/a-25:0); CDP-DG(i-22:0/a-17:0); CL(i-13:0/a-25:0/i-22:0/a-17:0); Coenzyme A; Cytidine monophosphate; Cytidine triphosphate; Dihydroxyacetone phosphate; Glycerol 3-phosphate; Hydrogen Ion; Isotridecanoyl-CoA; LPA(i-13:0/0:0); NAD; NADH; PA(i-13:0/a-25:0); PG(i-13:0/a-25:0); PGP(i-13:0/a-25:0); Phosphate; Pyrophosphate; Water

## Reactions
1. NADH + Dihydroxyacetone phosphate + Hydrogen Ion => NAD + Glycerol 3-phosphate; catalyst: Glycerol-3-phosphate dehydrogenase [NAD(+)], cytoplasmic (GPD1)
2. Isotridecanoyl-CoA + Glycerol 3-phosphate => Coenzyme A + LPA(i-13:0/0:0); catalyst: Glycerol-3-phosphate acyltransferase 1, mitochondrial (GPAM)
3. LPA(i-13:0/0:0) + Anteisopentacosanoyl-CoA => Coenzyme A + PA(i-13:0/a-25:0); catalyst: 1-acyl-sn-glycerol-3-phosphate acyltransferase epsilon (AGPAT5)
4. Cytidine triphosphate + PA(i-13:0/a-25:0) => CDP-DG(i-13:0/a-25:0) + Pyrophosphate; catalyst: Phosphatidate cytidylyltransferase 2 (CDS2); EC 2.7.7.41
5. CDP-DG(i-13:0/a-25:0) + Glycerol 3-phosphate => Cytidine monophosphate + PGP(i-13:0/a-25:0); catalyst: CDP-diacylglycerol--glycerol-3-phosphate 3-phosphatidyltransferase, mitochondrial (PGS1); EC 2.7.8.5
6. Water + PGP(i-13:0/a-25:0) => PG(i-13:0/a-25:0) + Phosphate; catalyst: Phosphatidylglycerophosphatase and protein-tyrosine phosphatase 1 (PTPMT1)
7. CDP-DG(i-22:0/a-17:0) + PG(i-13:0/a-25:0) => Cytidine monophosphate + CL(i-13:0/a-25:0/i-22:0/a-17:0); catalyst: Cardiolipin synthase (CRLS1)

## Linked pathways
Glycolysis via Dihydroxyacetone phosphate

## References
PMID 16678169, PMID 21173190, PMID 22409430, PMID 18238778, PMID 16460752, PMID 24549054, PMID 7772607, PMID 14702039, PMID 17974005